One subsystem of 70255.15 (emmamglass/ProbioticsAndWomensHealth), a genome-scale metabolic model of Staphylococcus condimenti: 4 reactions and 6 genes.
The model file names no subsystems; reactions are grouped by the subsystem or pathway that their identifiers have in BiGG, VMH, KEGG or MetaCyc, so a group may be only a fragment of its pathway.
The model names genes by KEGG entries, such as ssif:AL483_11140. These are probably homologs, not this organism's own genes.

1. (5-Glutamyl)-peptide:amino-acid 5-glutamyltransferase, EC 2.3.2.2
   L-3-Cyanoalanine + L-Glutamate <=> gamma-Glutamyl-beta-cyanoalanine + H2O  (cytosol)
   Genes: ssif:AL483_11140

2. (R)-Prunasin beta-D-glucohydrolase, EC 3.2.1.118
   H2O + (R)-Prunasin <=> Mandelonitrile + ALPHA-D-GLUCOSE  (cytosol)
   Genes: now:GBF35_11770 or scv:A4G25_08460 or mfol:DXT68_14260

3. amygdalin beta-glucosidase, EC 3.2.1.117
   (R)-Prunasin + ALPHA-D-GLUCOSE <=> (R)-Amygdalin + H2O  (cytosol)
   Genes: now:GBF35_11770 or scv:A4G25_08460 or mfol:DXT68_14260

4. Formamidase, EC 3.5.1.49
   H2O + Formamide => NH3 + Formate  (cytosol)
   Genes: vhl:BME96_15440 or scv:A4G25_09500

Subsystem: Cyanoamino acid metabolism